Fatty acid biosynthesis in Nocardia paucivorans NBRC 100373
Subsystem of 1206734.4 (emmamglass/ProbioticsAndWomensHealth), a genome-scale metabolic model of Nocardia paucivorans NBRC 100373. It holds 44 reactions and 74 genes.
The model file names no subsystems; reactions are grouped by the subsystem or pathway that their identifiers have in BiGG, VMH, KEGG or MetaCyc, so a group may be only a fragment of its pathway.
Identifiers like fal:FRAAL3198 are KEGG genes, often of other species, which seem to stand in for this genome's matching genes.

- Acetyl-CoA + ATP + H2CO3 => Malonyl-CoA + ADP + Phosphate + H+ in the cytosol. ACCOACr (EC 6.4.1.2), encoded by fal:FRAAL3198 or lfr:LC40_0226 or ncy:NOCYR_4821 or nah:F5544_36825 or rrz:CS378_06915 or nfa:NFA_16180.
- H+ + Malonyl-CoA + ACP <=> CoA + Malonyl-acyl-carrierprotein- in the cytosol. FabD (EC 2.3.1.39, 2.3.1.85, 2.3.1.86), encoded by nfa:NFA_16150 or asd:AS9A_3620 or nno:NONO_c04040 or nah:F5544_22565 or nfa:NFA_12570.
- Butyryl-ACP + Malonyl-acyl-carrierprotein- <=> ACP + CO2 + 3-Oxohexanoyl-[acp] in the cytosol. 3-oxo-hexanoyl-[acyl-carrier protein] synthase (EC 2.3.1.179, 2.3.1.180, 2.3.1.41), encoded by aab:A4R43_18085 or age:AA314_06710 or pfla:Pflav_056890 or asd:AS9A_3620 or acta:C1701_06050 or ncy:NOCYR_2116 or nfa:NFA_12570.
- D-3-Hydroxyhexanoyl-[acp] + NADP <=> 3-Oxohexanoyl-[acp] + NADPH in the cytosol. 3-Hydroxyhexanoyl-[Acyl-Carrier Protein] Reductase (EC 1.1.1.100, 2.3.1.85, 2.3.1.86), encoded by sma:SAVERM_7259 or sacg:FDZ84_06805 or svu:B1H20_09650 or asr:WL1483_2769 or bsd:BLASA_4409 or mjd:JDM601_3595 or mkn:MKAN_15770 or gta:BCM27_05025 or amd:AMED_4941 or ncy:NOCYR_1710 or cpi:Cpin_1337 or ndk:I601_0570 or dwd:DSCW_59060 or rrz:CS378_12025 or mbd:MEBOL_003044 or asd:AS9A_3620 or rrt:4535765_03172 or dwd:DSCW_59070 or pkb:B4V02_01390 or rcr:NCTC10994_01893 or pow:IJ21_21160 or noa:BKM31_06850 or htq:FRZ44_10560 or ncy:NOCYR_0515 or sld:T261_0023 or aba:Acid345_0265 or agd:FRZ59_10790 or mgi:Mflv_2071 or nfa:NFA_54610 or nag:AArcMg_4166 or pana:BBH88_16950 or rcr:NCTC10994_03309 or nfa:NFA_12570 or agt:EYD00_24865 or htu:Htur_4446.
- Myristoyl-ACP + Malonyl-acyl-carrierprotein- <=> CO2 + 3-oxohexadecanoyl-acp + ACP in the cytosol. 3-oxoacyl-[acyl-carrier-protein] synthase (EC 2.3.1.179, 2.3.1.180, 2.3.1.41), encoded by aab:A4R43_18085 or age:AA314_06710 or pfla:Pflav_056890 or asd:AS9A_3620 or acta:C1701_06050 or ncy:NOCYR_2116 or nfa:NFA_12570.
- R-3-hydroxypalmitoyl-acyl-carrierprotein- + NADP + 2 H+ <=> 3-oxohexadecanoyl-acp + NADPH in the cytosol. (3R)-3-Hydroxypalmitoyl-[acyl-carrier-protein]:NADP+ oxidoreductase (EC 1.1.1.100, 2.3.1.85, 2.3.1.86), encoded by sma:SAVERM_7259 or sacg:FDZ84_06805 or svu:B1H20_09650 or asr:WL1483_2769 or bsd:BLASA_4409 or mjd:JDM601_3595 or mkn:MKAN_15770 or gta:BCM27_05025 or amd:AMED_4941 or ncy:NOCYR_1710 or cpi:Cpin_1337 or ndk:I601_0570 or dwd:DSCW_59060 or rrz:CS378_12025 or mbd:MEBOL_003044 or asd:AS9A_3620 or rrt:4535765_03172 or dwd:DSCW_59070 or pkb:B4V02_01390 or rcr:NCTC10994_01893 or pow:IJ21_21160 or noa:BKM31_06850 or htq:FRZ44_10560 or ncy:NOCYR_0515 or sld:T261_0023 or aba:Acid345_0265 or agd:FRZ59_10790 or mgi:Mflv_2071 or nfa:NFA_54610 or nag:AArcMg_4166 or pana:BBH88_16950 or rcr:NCTC10994_03309 or nfa:NFA_12570 or agt:EYD00_24865 or htu:Htur_4446.
- Octanoyl-ACP + Malonyl-acyl-carrierprotein- <=> CO2 + 3-oxodecanoyl-acp + ACP in the cytosol. 3-oxo-decanoyl-[acyl-carrier protein] synthase (EC 2.3.1.179, 2.3.1.180, 2.3.1.41), encoded by aab:A4R43_18085 or age:AA314_06710 or pfla:Pflav_056890 or asd:AS9A_3620 or acta:C1701_06050 or ncy:NOCYR_2116 or nfa:NFA_12570.
- (R)-3-Hydroxydecanoyl-[acyl-carrier protein] + NADP <=> 3-oxodecanoyl-acp + NADPH + H+ in the cytosol. (3R)-3-Hydroxydecanoyl-[acyl-carrier-protein]:NADP+ oxidoreductase (EC 1.1.1.100, 2.3.1.85, 2.3.1.86), encoded by sma:SAVERM_7259 or sacg:FDZ84_06805 or svu:B1H20_09650 or asr:WL1483_2769 or bsd:BLASA_4409 or mjd:JDM601_3595 or mkn:MKAN_15770 or gta:BCM27_05025 or amd:AMED_4941 or ncy:NOCYR_1710 or cpi:Cpin_1337 or ndk:I601_0570 or dwd:DSCW_59060 or rrz:CS378_12025 or mbd:MEBOL_003044 or asd:AS9A_3620 or rrt:4535765_03172 or dwd:DSCW_59070 or pkb:B4V02_01390 or rcr:NCTC10994_01893 or pow:IJ21_21160 or noa:BKM31_06850 or htq:FRZ44_10560 or ncy:NOCYR_0515 or sld:T261_0023 or aba:Acid345_0265 or agd:FRZ59_10790 or mgi:Mflv_2071 or nfa:NFA_54610 or nag:AArcMg_4166 or pana:BBH88_16950 or rcr:NCTC10994_03309 or nfa:NFA_12570 or agt:EYD00_24865 or htu:Htur_4446.
- Dodecanoyl-ACP + Malonyl-acyl-carrierprotein- <=> CO2 + 3-oxotetradecanoyl-acp + ACP in the cytosol. Beta-Ketoacyl-Acp Synthetase (EC 2.3.1.179, 2.3.1.180, 2.3.1.41), encoded by aab:A4R43_18085 or age:AA314_06710 or pfla:Pflav_056890 or asd:AS9A_3620 or acta:C1701_06050 or ncy:NOCYR_2116 or nfa:NFA_12570.
- HMA + NADP <=> 3-oxotetradecanoyl-acp + NADPH in the cytosol. 3-Oxo-Meristoyl-[Acyl-Carrier Protein] Reductase (EC 1.1.1.100, 2.3.1.85, 2.3.1.86), encoded by sma:SAVERM_7259 or sacg:FDZ84_06805 or svu:B1H20_09650 or asr:WL1483_2769 or bsd:BLASA_4409 or mjd:JDM601_3595 or mkn:MKAN_15770 or gta:BCM27_05025 or amd:AMED_4941 or ncy:NOCYR_1710 or cpi:Cpin_1337 or ndk:I601_0570 or dwd:DSCW_59060 or rrz:CS378_12025 or mbd:MEBOL_003044 or asd:AS9A_3620 or rrt:4535765_03172 or dwd:DSCW_59070 or pkb:B4V02_01390 or rcr:NCTC10994_01893 or pow:IJ21_21160 or noa:BKM31_06850 or htq:FRZ44_10560 or ncy:NOCYR_0515 or sld:T261_0023 or aba:Acid345_0265 or agd:FRZ59_10790 or mgi:Mflv_2071 or nfa:NFA_54610 or nag:AArcMg_4166 or pana:BBH88_16950 or rcr:NCTC10994_03309 or nfa:NFA_12570 or agt:EYD00_24865 or htu:Htur_4446.
- Hexanoyl-ACP + H+ + Malonyl-acyl-carrierprotein- <=> CO2 + 3-oxooctanoyl-acp + ACP in the cytosol. 3-oxo-octanoyl-[acyl-carrier protein] synthase (EC 2.3.1.179, 2.3.1.180, 2.3.1.41), encoded by aab:A4R43_18085 or age:AA314_06710 or pfla:Pflav_056890 or asd:AS9A_3620 or acta:C1701_06050 or ncy:NOCYR_2116 or nfa:NFA_12570.
- (R)-3-Hydroxyoctanoyl-[acyl-carrier protein] + NADP <=> 3-oxooctanoyl-acp + NADPH + H+ in the cytosol. (3R)-3-Hydroxyoctanoyl-[acyl-carrier-protein]:NADP+ oxidoreductase (EC 1.1.1.100, 2.3.1.85, 2.3.1.86), encoded by sma:SAVERM_7259 or sacg:FDZ84_06805 or svu:B1H20_09650 or asr:WL1483_2769 or bsd:BLASA_4409 or mjd:JDM601_3595 or mkn:MKAN_15770 or gta:BCM27_05025 or amd:AMED_4941 or ncy:NOCYR_1710 or cpi:Cpin_1337 or ndk:I601_0570 or dwd:DSCW_59060 or rrz:CS378_12025 or mbd:MEBOL_003044 or asd:AS9A_3620 or rrt:4535765_03172 or dwd:DSCW_59070 or pkb:B4V02_01390 or rcr:NCTC10994_01893 or pow:IJ21_21160 or noa:BKM31_06850 or htq:FRZ44_10560 or ncy:NOCYR_0515 or sld:T261_0023 or aba:Acid345_0265 or agd:FRZ59_10790 or mgi:Mflv_2071 or nfa:NFA_54610 or nag:AArcMg_4166 or pana:BBH88_16950 or rcr:NCTC10994_03309 or nfa:NFA_12570 or agt:EYD00_24865 or htu:Htur_4446.
- Acetyl-ACP + Malonyl-acyl-carrierprotein- <=> CO2 + Acetoacetyl-ACP + ACP in the cytosol. Acetoacetyl-[Acyl-Carrier Protein] Synthase (EC 2.3.1.179, 2.3.1.180, 2.3.1.41), encoded by aab:A4R43_18085 or age:AA314_06710 or pfla:Pflav_056890 or asd:AS9A_3620 or acta:C1701_06050 or ncy:NOCYR_2116 or nfa:NFA_12570.
- (R)-3-Hydroxybutanoyl-[acyl-carrier protein] + NADP <=> Acetoacetyl-ACP + NADPH in the cytosol. (3R)-3-Hydroxybutanoyl-[acyl-carrier protein]:NADP+ oxidoreductase (EC 1.1.1.100, 2.3.1.85, 2.3.1.86), encoded by sma:SAVERM_7259 or sacg:FDZ84_06805 or svu:B1H20_09650 or asr:WL1483_2769 or bsd:BLASA_4409 or mjd:JDM601_3595 or mkn:MKAN_15770 or gta:BCM27_05025 or amd:AMED_4941 or ncy:NOCYR_1710 or cpi:Cpin_1337 or ndk:I601_0570 or dwd:DSCW_59060 or rrz:CS378_12025 or mbd:MEBOL_003044 or asd:AS9A_3620 or rrt:4535765_03172 or dwd:DSCW_59070 or pkb:B4V02_01390 or rcr:NCTC10994_01893 or pow:IJ21_21160 or noa:BKM31_06850 or htq:FRZ44_10560 or ncy:NOCYR_0515 or sld:T261_0023 or aba:Acid345_0265 or agd:FRZ59_10790 or mgi:Mflv_2071 or nfa:NFA_54610 or nag:AArcMg_4166 or pana:BBH88_16950 or rcr:NCTC10994_03309 or nfa:NFA_12570 or agt:EYD00_24865 or htu:Htur_4446.
- Decanoyl-ACP + Malonyl-acyl-carrierprotein- <=> CO2 + 3-oxododecanoyl-acp + ACP in the cytosol. 3-oxo-dodecanoyl-[acyl-carrier protein] synthase (EC 2.3.1.179, 2.3.1.180, 2.3.1.41), encoded by aab:A4R43_18085 or age:AA314_06710 or pfla:Pflav_056890 or asd:AS9A_3620 or acta:C1701_06050 or ncy:NOCYR_2116 or nfa:NFA_12570.
- D-3-Hydroxydodecanoyl-[acp] + NADP <=> 3-oxododecanoyl-acp + NADPH in the cytosol. 3-Oxo-Dodecanoyl-[Acyl-Carrier Protein] Reductase (EC 1.1.1.100, 2.3.1.85, 2.3.1.86), encoded by sma:SAVERM_7259 or sacg:FDZ84_06805 or svu:B1H20_09650 or asr:WL1483_2769 or bsd:BLASA_4409 or mjd:JDM601_3595 or mkn:MKAN_15770 or gta:BCM27_05025 or amd:AMED_4941 or ncy:NOCYR_1710 or cpi:Cpin_1337 or ndk:I601_0570 or dwd:DSCW_59060 or rrz:CS378_12025 or mbd:MEBOL_003044 or asd:AS9A_3620 or rrt:4535765_03172 or dwd:DSCW_59070 or pkb:B4V02_01390 or rcr:NCTC10994_01893 or pow:IJ21_21160 or noa:BKM31_06850 or htq:FRZ44_10560 or ncy:NOCYR_0515 or sld:T261_0023 or aba:Acid345_0265 or agd:FRZ59_10790 or mgi:Mflv_2071 or nfa:NFA_54610 or nag:AArcMg_4166 or pana:BBH88_16950 or rcr:NCTC10994_03309 or nfa:NFA_12570 or agt:EYD00_24865 or htu:Htur_4446.
- hexadecanoyl-acp + H+ + Malonyl-acyl-carrierprotein- <=> 3-Oxostearoyl-[acp] + CO2 + ACP in the cytosol. 3-Oxoacyl-[Acyl-Carrier-Protein] Synthase Homolog (EC 2.3.1.-, 2.3.1.179, 2.3.1.41), encoded by aab:A4R43_18085 or age:AA314_06710 or pfla:Pflav_056890 or asd:AS9A_3620 or acta:C1701_06050 or ncy:NOCYR_2116 or nfa:NFA_12570.
- H2O + Octanoyl-ACP <=> octanoate + H+ + ACP in the cytosol. Fatty-Acyl-Acp Hydrolase (N-C8:0) (EC 3.1.2.-, 3.1.2.14), encoded by mass:CR152_25455 or alm:AO498_08625 or nde:NIDE2157.
- H2O + Decanoyl-ACP <=> Decanoate + H+ + ACP in the cytosol. Fatty-Acyl-Acp Hydrolase (N-C10:0) (EC 3.1.2.-, 3.1.2.14), encoded by mass:CR152_25455 or alm:AO498_08625 or nde:NIDE2157.
- H2O + Dodecanoyl-ACP <=> ddca + H+ + ACP in the cytosol. 3.1.2.21-RXN (EC 3.1.2.14), encoded by mass:CR152_25455 or alm:AO498_08625 or nde:NIDE2157.
- Acetyl-CoA + ACP <=> CoA + Acetyl-ACP in the cytosol. 3-oxoacyl-[acyl-carrier-protein] synthase III, beta-ketoacyl-ACP synthase III / 3-ketoacyl-acyl carrier protein synthase III (KAS III) (EC 2.3.1.179, 2.3.1.180, 2.3.1.38), encoded by asd:AS9A_3620 or nfa:NFA_12570.
- H2O + hexadecanoyl-acp <=> Palmitate + ACP in the cytosol. Oleoyl-[Acyl-Carrier-Protein] Hydrolase (EC 2.3.1.85, 3.1.2.14), no gene assigned.
- Palmitate + ATP + CoA => Palmitoyl-CoA + PPi + AMP + H+ in the cytosol. Acyl-Coenzyme A Ligase (EC 6.2.1.3), encoded by rpf:Rpic12D_0116 or aym:YM304_41890 or nfr:ERS450000_00974 or rpa:RPA0464 or ncy:NOCYR_4430 or bxe:Bxe_C0318 or bli:BL01325 or salf:SMD44_04790 or fre:Franean1_2941 or nfa:NFA_47040 or asd:AS9A_0774 or paut:Pdca_08510 or asoc:CB4_02826 or sale:EPH95_04410 or rhq:IM25_03965 or mcb:Mycch_2960 or ntp:CRH09_21105 or dov:DSCO28_25990 or pset:THL1_3625 or gej:A0V43_07685 or mpa:MAP_3601.
- (R)-3-Hydroxyoctanoyl-[acyl-carrier protein] <=> (2E)-Octenoyl-[acp] + H2O in the cytosol. Fatty-Acid Synthase (EC 2.3.1.85, 2.3.1.86, 4.2.1.58), encoded by asd:AS9A_3620 or nfa:NFA_12570.
- NAD + Octanoyl-ACP <=> NADH + H+ + (2E)-Octenoyl-[acp] in the cytosol. Trans Oct-2-Enoyl-[Acp] Reductase (EC 1.3.1.9, 2.3.1.86), encoded by asd:AS9A_3620 or nfa:NFA_12570 or caba:SBC2_30110.
- NADPH + H+ + (2E)-Octenoyl-[acp] <=> NADP + Octanoyl-ACP in the cytosol. Enoyl-[Acyl-Carrier-Protein] Reductase (Nadph) (N-C8:0) (EC 1.3.1.10, 1.3.1.39, 2.3.1.85), encoded by caba:SBC2_30110.
- HMA <=> (2E)-Tetradecenoyl-[acp] + H2O in the cytosol. Fatty-Acid Synthase (EC 2.3.1.85, 2.3.1.86, 4.2.1.59), encoded by asd:AS9A_3620 or nfa:NFA_12570.
- NAD + Myristoyl-ACP <=> NADH + 2 H+ + (2E)-Tetradecenoyl-[acp] in the cytosol. C-acyltransferase(decarboxylating, oxoacyl- and enoyl-reducing) (EC 1.3.1.9, 2.3.1.86), encoded by asd:AS9A_3620 or nfa:NFA_12570 or caba:SBC2_30110.
- NADP + Myristoyl-ACP <=> NADPH + 2 H+ + (2E)-Tetradecenoyl-[acp] in the cytosol. C-acyltransferase(decarboxylating, oxoacyl- and enoyl-reducing and (EC 1.3.1.10, 2.3.1.85), encoded by caba:SBC2_30110.
- D-3-Hydroxyhexanoyl-[acp] <=> H2O + (2E)-Hexenoyl-[acp] in the cytosol. Fatty-Acid Synthase (EC 2.3.1.85, 2.3.1.86, 4.2.1.58), encoded by asd:AS9A_3620 or nfa:NFA_12570.
- NAD + Hexanoyl-ACP <=> (2E)-Hexenoyl-[acp] + NADH + H+ in the cytosol. Trans Hex-2-Enoyl-[Acp]-Reductase (EC 1.3.1.9, 2.3.1.86), encoded by asd:AS9A_3620 or nfa:NFA_12570 or caba:SBC2_30110.
- NADPH + H+ + (2E)-Hexenoyl-[acp] <=> NADP + Hexanoyl-ACP in the cytosol. Enoyl-[Acyl-Carrier-Protein] Reductase (Nadph) (N-C6:0) (EC 1.3.1.10, 1.3.1.39, 2.3.1.85), encoded by caba:SBC2_30110.
- 2 H+ + R-3-hydroxypalmitoyl-acyl-carrierprotein- <=> H2O + (2E)-Hexadecenoyl-[acp] in the cytosol. Fatty-Acid Synthase (EC 2.3.1.85, 2.3.1.86, 4.2.1.61), encoded by asd:AS9A_3620 or nfa:NFA_12570.
- NAD + hexadecanoyl-acp <=> (2E)-Hexadecenoyl-[acp] + NADH + H+ in the cytosol. 2enoyl-acp reductase (c16:0) (EC 1.3.1.9, 2.3.1.86), encoded by asd:AS9A_3620 or nfa:NFA_12570 or caba:SBC2_30110.
- NADPH + H+ + (2E)-Hexadecenoyl-[acp] <=> NADP + hexadecanoyl-acp in the cytosol. Hexadecanoyl-[Acyl-Carrier Protein:Malonyl-Coa (EC 1.3.1.10, 2.3.1.85), encoded by caba:SBC2_30110.
- (R)-3-Hydroxydecanoyl-[acyl-carrier protein] <=> H2O + H+ + (2E)-Decenoyl-[acp] in the cytosol. Fatty-Acid Synthase (EC 2.3.1.85, 2.3.1.86, 4.2.1.58), encoded by asd:AS9A_3620 or nfa:NFA_12570.
- NAD + Decanoyl-ACP <=> (2E)-Decenoyl-[acp] + NADH + 2 H+ in the cytosol. 2enoyl-acp reductase (c10:0) (EC 1.3.1.9, 2.3.1.86), encoded by asd:AS9A_3620 or nfa:NFA_12570 or caba:SBC2_30110.
- NADPH + 2 H+ + (2E)-Decenoyl-[acp] <=> NADP + Decanoyl-ACP in the cytosol. Enoyl-[Acyl-Carrier-Protein] Reductase (Nadph) (N-C10:0) (EC 1.3.1.10, 2.3.1.85), encoded by caba:SBC2_30110.
- (R)-3-Hydroxybutanoyl-[acyl-carrier protein] <=> H2O + But-2-enoyl-[acyl-carrier protein] in the cytosol. Crotonoyl-[Acyl-Carrier-Protein] Hydratase (EC 4.2.1.58), encoded by asd:AS9A_3620 or nfa:NFA_12570.
- NAD + Butyryl-ACP <=> But-2-enoyl-[acyl-carrier protein] + NADH + 2 H+ in the cytosol. 2enoyl-acp reductase (c4:0) (EC 1.3.1.9, 2.3.1.86), encoded by asd:AS9A_3620 or nfa:NFA_12570 or caba:SBC2_30110.
- NADPH + 2 H+ + But-2-enoyl-[acyl-carrier protein] <=> NADP + Butyryl-ACP in the cytosol. Enoyl-[Acyl-Carrier-Protein] Reductase (Nadph) (N-C4:0) (EC 1.3.1.10), encoded by caba:SBC2_30110.
- D-3-Hydroxydodecanoyl-[acp] <=> H2O + (2E)-Dodecenoyl-[acp] in the cytosol. Fatty-Acid Synthase (EC 2.3.1.85, 2.3.1.86, 4.2.1.58), encoded by asd:AS9A_3620 or nfa:NFA_12570.
- NAD + Dodecanoyl-ACP <=> (2E)-Dodecenoyl-[acp] + NADH + 2 H+ in the cytosol. Trans Dodec-2-Enoyl-[Acp] Reductase (EC 1.3.1.9, 2.3.1.86), encoded by asd:AS9A_3620 or nfa:NFA_12570 or caba:SBC2_30110.
- NADPH + 2 H+ + (2E)-Dodecenoyl-[acp] <=> NADP + Dodecanoyl-ACP in the cytosol. Enoyl-[Acyl-Carrier-Protein] Reductase (Nadph) (N-C12:0) (EC 1.3.1.10, 1.3.1.39, 2.3.1.85), encoded by caba:SBC2_30110.